One subsystem of SRR9222194.asm1 (Gibbons-Lab/2021_microbiome_course_data), a genome-scale metabolic model of an organism or community that the file does not name: 8 reactions and 15 genes.
The model file names no subsystems; reactions are grouped by the subsystem or pathway that their identifiers have in BiGG, VMH, KEGG or MetaCyc, so a group may be only a fragment of its pathway.

1. Glutaminase, EC 1.4.1.13, 1.4.7.1, 3.5.1.2, 3.5.1.38, 4.3.3.6, 6.3.4.2, 6.3.5.2, 6.3.5.4, 6.3.5.5
   L-Glutamine + H2O => L-Glutamate + Ammonium  (periplasm)
   Genes: k141_434_7
   Rhea 15889, 15890; KEGG R00256; MetaNetX MNXR100030

2. Glutamine synthetase, EC 6.3.1.2
   ATP + L-Glutamate + Ammonium => ADP + L-Glutamine + H+ + Phosphate  (cytosol)
   Genes: k141_375_231
   Rhea 16169, 16170; KEGG R00253; MetaNetX MNXR100024

3. Glutaminase, EC 1.4.1.13, 1.4.7.1, 3.5.1.2, 3.5.1.38, 4.3.3.6, 6.3.4.2, 6.3.5.2, 6.3.5.4, 6.3.5.5
   L-Glutamine + H2O => L-Glutamate + Ammonium  (cytosol)
   Genes: k141_212_18 or k141_212_19 or k141_375_34 or k141_403_256 or k141_650_19 or k141_804_34
   Rhea 15889, 15890; KEGG R00256; MetaNetX MNXR100030

4. Glutamate Decarboxylase, EC 4.1.1.15
   L-Glutamate + H+ => 4-Aminobutanoate + CO2  (cytosol)
   Genes: k141_403_324 or k141_650_18
   Rhea 17785, 17786; KEGG R00261; MetaNetX MNXR95942

5. Glutamate dehydrogenase  NAD, EC 1.4.1.2, 1.4.1.3, 1.4.1.4
   L-Glutamate + H2O + Nicotinamide adenine dinucleotide <=> 2-Oxoglutarate + H+ + Nicotinamide adenine dinucleotide - reduced + Ammonium  (cytosol)
   Genes: k141_375_155
   Rhea 15133, 15134; KEGG R00243; MetaNetX MNXR100085

6. Glutamate dehydrogenase (NADP), EC 1.4.1.13, 1.4.1.3, 1.4.1.4
   L-Glutamate + H2O + Nicotinamide adenine dinucleotide phosphate <=> 2-Oxoglutarate + H+ + Nicotinamide adenine dinucleotide phosphate - reduced + Ammonium  (cytosol)
   Genes: k141_375_155 or k141_375_160 or (k141_169_35 and k141_375_34)
   Rhea 11612, 11613; KEGG R00248; MetaNetX MNXR100086

7. Glutamate synthase  NADH2, EC 1.4.1.14
   2-Oxoglutarate + L-Glutamine + H+ + Nicotinamide adenine dinucleotide - reduced => 2 L-Glutamate + Nicotinamide adenine dinucleotide  (cytosol)
   Genes: k141_169_35 or k141_375_34 or k141_552_41 or (k141_169_35 and k141_169_36)
   Rhea 13753, 13754; KEGG R00093; MetaNetX MNXR100289

8. Glutamate synthase (NADPH), EC 1.4.1.13
   2-Oxoglutarate + L-Glutamine + H+ + Nicotinamide adenine dinucleotide phosphate - reduced => 2 L-Glutamate + Nicotinamide adenine dinucleotide phosphate  (cytosol)
   Genes: k141_169_35 or k141_375_34 or k141_552_41 or (k141_169_35 and k141_169_36) or (k141_169_35 and k141_375_34)
   Rhea 15501, 15502; KEGG R00114; MetaNetX MNXR100291

Genes: k141_375_231, k141_403_324, k141_650_18, k141_375_155, k141_375_160, k141_169_35, k141_375_34, k141_212_18, k141_212_19, k141_403_256, k141_650_19, k141_804_34, k141_434_7, k141_552_41, k141_169_36

Subsystem: Glutamate metabolism